A KEGG organism pathway
Organism: Rhodococcus sp. ZPP (Prokaryotes > Bacteria > Actinomycetota > Rhodococcus)
The steps and any description are KEGG's general ones. This genome's genes are matched to them by orthology.
Only part of this genome's gene assignments is listed here.

[Reaction sequence 1 (genes listed for only part of it)]
(1) Benzoate <=> (1R,6S)-1,6-Dihydroxycyclohexa-2,4-diene-1-carboxylate. Benzoate + NADH + H+ + Oxygen <=> (1R,6S)-1,6-Dihydroxycyclohexa-2,4-diene-1-carboxylate + NAD+ (R05621, EC 1.14.12.10). Catalysed by benzoate/toluate 1,2-dioxygenase subunit alpha: benA (HYG77_19230); benzoate/toluate 1,2-dioxygenase subunit beta: benB (HYG77_19225).
(2) (1R,6S)-1,6-Dihydroxycyclohexa-2,4-diene-1-carboxylate <=> Catechol. Reaction R00813.
(3) New starting compound: Toluate <=> cis-1,2-Dihydroxy-4-methylcyclohexa-3,5-diene-1-carboxylate. Toluate + Oxygen + NADH + H+ <=> cis-1,2-Dihydroxy-4-methylcyclohexa-3,5-diene-1-carboxylate + NAD+ (R05290, EC 1.14.12.-). Catalysed by benzoate/toluate 1,2-dioxygenase subunit alpha: benA; benzoate/toluate 1,2-dioxygenase subunit beta: benB.
(4) cis-1,2-Dihydroxy-4-methylcyclohexa-3,5-diene-1-carboxylate <=> 4-Methylcatechol. Reaction R05292.
(5) New starting compound: o-Toluate <=> 1,2-Dihydroxy-6-methylcyclohexa-3,5-dienecarboxylate. o-Toluate + Oxygen + NADH + H+ <=> 1,2-Dihydroxy-6-methylcyclohexa-3,5-dienecarboxylate + NAD+ (R05428, EC 1.14.12.-). Catalysed by benzoate/toluate 1,2-dioxygenase subunit alpha: benA; benzoate/toluate 1,2-dioxygenase subunit beta: benB.
(6) 1,2-Dihydroxy-6-methylcyclohexa-3,5-dienecarboxylate <=> 2,3-Dihydroxytoluene. Reaction R05314.
(7) New starting compound: m-Methylbenzoate <=> 1,6-Dihydroxy-5-methylcyclohexa-2,4-dienecarboxylate. m-Methylbenzoate + NADH + Oxygen + H+ <=> 1,6-Dihydroxy-5-methylcyclohexa-2,4-dienecarboxylate + NAD+ (R05665, EC 1.14.12.-). Catalysed by benzoate/toluate 1,2-dioxygenase subunit alpha: benA; benzoate/toluate 1,2-dioxygenase subunit beta: benB.
(8) 1,6-Dihydroxy-5-methylcyclohexa-2,4-dienecarboxylate <=> 2,3-Dihydroxytoluene. Reaction R05309.

[Reaction sequence 2 (genes listed for only part of it)]
(1) beta-D-Glucose 6-phosphate <=> D-Glucono-1,5-lactone 6-phosphate. Reaction R02736.
(2) D-Glucono-1,5-lactone 6-phosphate <=> 6-Phospho-D-gluconate. D-Glucono-1,5-lactone 6-phosphate + H2O <=> 6-Phospho-D-gluconate (R02035, EC 3.1.1.31). Catalysed by 6-phosphogluconolactonase: pgl (HYG77_30830), pgl (HYG77_31710).
(3) 6-Phospho-D-gluconate <=> 2-Dehydro-3-deoxy-6-phospho-D-gluconate. Reaction R02036.
(4) 2-Dehydro-3-deoxy-6-phospho-D-gluconate <=> D-Glyceraldehyde 3-phosphate + Pyruvate (R05605, EC 4.1.2.14). Catalysed by 2-dehydro-3-deoxyphosphogluconate aldolase / (4S)-4-hydroxy-2-oxoglutarate aldolase: eda (HYG77_19310).

[Reaction sequence 3 (genes listed for only part of it)]
(1) Sulfate <=> Adenylyl sulfate. ATP + Sulfate <=> Diphosphate + Adenylyl sulfate (R00529, EC 2.7.7.4). Catalysed by bifunctional enzyme CysN/CysC: cysC (HYG77_05515).
(2) Adenylyl sulfate <=> 3'-Phosphoadenylyl sulfate. ATP + Adenylyl sulfate <=> ADP + 3'-Phosphoadenylyl sulfate (R00509, EC 2.7.1.25). Catalysed by bifunctional enzyme CysN/CysC: cysC.
(3) 3'-Phosphoadenylyl sulfate <=> Sulfite. Reaction R02021.
(4) Sulfite <=> Hydrogen sulfide. Reaction R00858 or R00859.

[Reaction sequence 4 (genes listed for only part of it)]
(1) beta-D-Glucose 6-phosphate <=> D-Glucono-1,5-lactone 6-phosphate. Reaction R02736 or R10907.
(2) D-Glucono-1,5-lactone 6-phosphate <=> 6-Phospho-D-gluconate. Reaction R02035 (pgl), as in step 2 of reaction sequence 2.
(3) 6-Phospho-D-gluconate <=> D-Ribulose 5-phosphate. 6-Phospho-D-gluconate + NADP+ <=> D-Ribulose 5-phosphate + CO2 + NADPH + H+ (R01528, EC 1.1.1.44). Catalysed by 6-phosphogluconate dehydrogenase: gndA (HYG77_00085), gnd (HYG77_14830), gnd (HYG77_16035), gnd (HYG77_16605), gnd (HYG77_31755). Alternatively: 6-Phospho-D-gluconate + NAD+ <=> D-Ribulose 5-phosphate + CO2 + NADH + H+ (R10221, EC 1.1.1.343). Catalysed by 6-phosphogluconate dehydrogenase: gndA, gnd.
(4) D-Ribulose 5-phosphate <=> D-Xylulose 5-phosphate. Reaction R01529.
(5) From the product of step 3: D-Ribulose 5-phosphate <=> D-Ribose 5-phosphate. D-Ribose 5-phosphate <=> D-Ribulose 5-phosphate (R01056, EC 5.3.1.6). Catalysed by ribose 5-phosphate isomerase B: HYG77_04540.
(6) D-Ribose 5-phosphate + D-Xylulose 5-phosphate <=> Sedoheptulose 7-phosphate + D-Glyceraldehyde 3-phosphate. Reaction R01641.
(7) Sedoheptulose 7-phosphate + D-Glyceraldehyde 3-phosphate <=> D-Erythrose 4-phosphate + D-Fructose 6-phosphate (R08575, EC 2.2.1.2). Catalysed by transaldolase: tal (HYG77_30845), tal (HYG77_32105).
(8) D-Erythrose 4-phosphate + D-Xylulose 5-phosphate <=> D-Fructose 6-phosphate + D-Glyceraldehyde 3-phosphate. Reaction R01067.
(9) D-Fructose 6-phosphate <=> alpha-D-Glucose 6-phosphate. alpha-D-Glucose 6-phosphate <=> D-Fructose 6-phosphate (R13199, EC 5.3.1.9). Catalysed by glucose-6-phosphate isomerase: pgi (HYG77_14820), pgi (HYG77_23125).
(10) alpha-D-Glucose 6-phosphate <=> beta-D-Glucose 6-phosphate (R02739, EC 5.3.1.9). Catalysed by glucose-6-phosphate isomerase: pgi.

[Reaction sequence 5 (genes listed for only part of it)]
(1) trans-Cinnamate <=> cis-3-(3-Carboxyethenyl)-3,5-cyclohexadiene-1,2-diol. trans-Cinnamate + Oxygen + NADH + H+ <=> cis-3-(3-Carboxyethenyl)-3,5-cyclohexadiene-1,2-diol + NAD+ (R06783, EC 1.14.12.19). Catalysed by 3-phenylpropionate/trans-cinnamate dioxygenase ferredoxin reductase component: HYG77_23785, HYG77_38560; 3-phenylpropionate/trans-cinnamate dioxygenase ferredoxin component: HYG77_18390.
(2) cis-3-(3-Carboxyethenyl)-3,5-cyclohexadiene-1,2-diol <=> trans-2,3-Dihydroxycinnamate. Reaction R06785.
(3) From the substrate of step 1: trans-Cinnamate => trans-3-Hydroxycinnamate. Reaction R06781.
(4) trans-3-Hydroxycinnamate <=> trans-2,3-Dihydroxycinnamate. Reaction R06787.
(5) trans-2,3-Dihydroxycinnamate <=> 2-Hydroxy-6-ketononatrienedioate. trans-2,3-Dihydroxycinnamate + Oxygen <=> 2-Hydroxy-6-ketononatrienedioate (R06788, EC 1.13.11.16). Catalysed by 2,3-dihydroxyphenylpropionate 1,2-dioxygenase: HYG77_15320.
(6) 2-Hydroxy-6-ketononatrienedioate <=> 2-Hydroxy-2,4-pentadienoate. 2-Hydroxy-6-ketononatrienedioate + H2O <=> 2-Hydroxy-2,4-pentadienoate + Fumarate (R06789, EC 3.7.1.14). Catalysed by 2-hydroxy-6-oxonona-2,4-dienedioate hydrolase: HYG77_15505, HYG77_18315.
(7) 2-Hydroxy-2,4-pentadienoate <=> 4-Hydroxy-2-oxopentanoate. 2-Hydroxy-2,4-pentadienoate + H2O <=> 4-Hydroxy-2-oxopentanoate (R02601, EC 4.2.1.80). Catalysed by 2-keto-4-pentenoate hydratase: HYG77_15215.
(8) 4-Hydroxy-2-oxopentanoate <=> Acetaldehyde. Acetaldehyde + Pyruvate <=> 4-Hydroxy-2-oxopentanoate (R00750, EC 4.1.3.39). Catalysed by 4-hydroxy 2-oxovalerate aldolase: dmpG (HYG77_01470), dmpG (HYG77_11795), dmpG (HYG77_15205), dmpG (HYG77_15530), dmpG (HYG77_18365), dmpG (HYG77_23880).
(9) Acetaldehyde <=> Acetyl-CoA. Acetaldehyde + CoA + NAD+ <=> Acetyl-CoA + NADH + H+ (R00228, EC 1.2.1.10). Catalysed by acetaldehyde dehydrogenase: HYG77_11800, HYG77_18370.

[Reaction sequence 6 (genes listed for only part of it)]
(1) Catechol <=> cis,cis-Muconate. Catechol + Oxygen <=> cis,cis-Muconate (R00817, EC 1.13.11.1). Catalysed by catechol 1,2-dioxygenase: catA (HYG77_18780), catA (HYG77_19280).
(2) cis,cis-Muconate <=> (S)-5-Oxo-2,5-dihydrofuran-2-acetate. Reaction R06989.
(3) (S)-5-Oxo-2,5-dihydrofuran-2-acetate <=> 2-Oxo-2,3-dihydrofuran-5-acetate (R06990, EC 5.3.3.4). Catalysed by muconolactone D-isomerase: catC (HYG77_19290).
(4) 2-Oxo-2,3-dihydrofuran-5-acetate <=> 3-Oxoadipate. 2-Oxo-2,3-dihydrofuran-5-acetate + H2O <=> 3-Oxoadipate (R02991, EC 3.1.1.24). Catalysed by 3-oxoadipate enol-lactonase / 4-carboxymuconolactone decarboxylase: pcaD (HYG77_04425).

[Reaction sequence 7 (genes listed for only part of it)]
(1) Phosphoenolpyruvate <=> Oxaloacetate. Orthophosphate + Oxaloacetate <=> H2O + Phosphoenolpyruvate + CO2 (R00345, EC 4.1.1.31). Catalysed by phosphoenolpyruvate carboxylase: ppc (HYG77_30825).
(2) Oxaloacetate <=> (S)-Malate. Reaction R00343.
(3) (S)-Malate <=> Pyruvate + CO2. Reaction R00216.
(4) Pyruvate <=> Phosphoenolpyruvate. ATP + Pyruvate + Orthophosphate <=> AMP + Phosphoenolpyruvate + Diphosphate (R00206, EC 2.7.9.1). Catalysed by pyruvate, orthophosphate dikinase: HYG77_35365.

[Further reactions]
Acetyl-CoA <=> Malonyl-CoA. ATP + Acetyl-CoA + HCO3- <=> ADP + Orthophosphate + Malonyl-CoA (R00742, EC 6.4.1.2). Catalysed by acetyl-CoA carboxylase biotin carboxyl carrier protein: HYG77_00560.
3-Hydroxypropionyl-CoA <=> Propenoyl-CoA. 3-Hydroxypropionyl-CoA <=> Propenoyl-CoA + H2O (R03045, EC 4.2.1.17). Catalysed by enoyl-CoA hydratase: HYG77_10695, HYG77_13605, HYG77_18225, HYG77_21810.
Propenoyl-CoA <=> Propanoyl-CoA. Propanoyl-CoA + NADP+ <=> Propenoyl-CoA + NADPH + H+ (R00919, EC 1.3.1.-). Catalysed by acrylyl-CoA reductase (NADPH): HYG77_18510.
Succinate <=> Fumarate. Quinone + Succinate <=> Hydroquinone + Fumarate (R02164, EC 1.3.5.1). Catalysed by succinate dehydrogenase flavoprotein subunit: HYG77_27555.
Fumarate <=> (S)-Malate. (S)-Malate <=> Fumarate + H2O (R01082, EC 4.2.1.2). Catalysed by fumarate hydratase, class I: HYG77_25945.
Crotonoyl-CoA <=> (S)-3-Hydroxybutanoyl-CoA. (S)-3-Hydroxybutanoyl-CoA <=> Crotonoyl-CoA + H2O (R03026, EC 4.2.1.17). Catalysed by enoyl-CoA hydratase: HYG77_10695, HYG77_13605, HYG77_18225, HYG77_21810.
Acetoacetyl-CoA <=> Acetyl-CoA. 2 Acetyl-CoA <=> CoA + Acetoacetyl-CoA (R00238, EC 2.3.1.16, 2.3.1.9). Catalysed by acetyl-CoA C-acetyltransferase: HYG77_20865, HYG77_24445; acetyl-CoA acyltransferase: HYG77_11620, HYG77_16495, HYG77_19665, HYG77_23020, HYG77_32400.
Acetyl-CoA <=> Pyruvate. 2 Reduced ferredoxin + Acetyl-CoA + CO2 + 2 H+ <=> 2 Oxidized ferredoxin + Pyruvate + CoA (R01196, EC 1.2.7.11). Catalysed by 2-oxoglutarate/2-oxoacid ferredoxin oxidoreductase subunit beta: HYG77_19205.
Pyruvate <=> Oxaloacetate. ATP + Pyruvate + HCO3- <=> ADP + Orthophosphate + Oxaloacetate (R00344, EC 6.4.1.1). Catalysed by pyruvate carboxylase: HYG77_28885.
Succinate <=> Succinyl-CoA. ATP + Succinate + CoA <=> ADP + Orthophosphate + Succinyl-CoA (R00405, EC 6.2.1.5). Catalysed by succinyl-CoA synthetase alpha subunit: sucD (HYG77_23160); succinyl-CoA synthetase beta subunit: sucC (HYG77_23155).
Succinyl-CoA <=> 2-Oxoglutarate. 2 Reduced ferredoxin + Succinyl-CoA + CO2 + 2 H+ <=> 2 Oxidized ferredoxin + 2-Oxoglutarate + CoA (R01197, EC 1.2.7.11, 1.2.7.3). Catalysed by 2-oxoglutarate/2-oxoacid ferredoxin oxidoreductase subunit beta: HYG77_19205.
2-Oxoglutarate <=> Isocitrate. Isocitrate + NADP+ <=> 2-Oxoglutarate + CO2 + NADPH + H+ (R00267, EC 1.1.1.42). Catalysed by isocitrate dehydrogenase: HYG77_27510.
Oxaloacetate + Acetyl-CoA <=> Citrate. Citrate + CoA <=> Acetyl-CoA + H2O + Oxaloacetate (R00351, EC 2.3.3.1). Catalysed by citrate synthase: HYG77_09300, HYG77_34825.
Isocitrate <=> Oxalosuccinate. Isocitrate + NADP+ <=> Oxalosuccinate + NADPH + H+ (R01899, EC 1.1.1.42). Catalysed by isocitrate dehydrogenase: HYG77_27510.
Oxalosuccinate <=> 2-Oxoglutarate. Oxalosuccinate <=> 2-Oxoglutarate + CO2 (R00268, EC 1.1.1.42). Catalysed by isocitrate dehydrogenase: HYG77_27510.
2-Oxoglutarate <=> L-Glutamate. L-Glutamate + NADP+ + H2O <=> 2-Oxoglutarate + Ammonia + NADPH + H+ (R00248, EC 1.4.1.13, 1.4.1.4). Catalysed by glutamate dehydrogenase (NADP+): gdhA (HYG77_05015); glutamate synthase (NADPH) large chain: HYG77_06850, gltB (HYG77_15780); glutamate synthase (NADPH) small chain: HYG77_02630, HYG77_15775.
D-Glyceraldehyde 3-phosphate + Glycerone phosphate <=> D-Fructose 1,6-bisphosphate. D-Fructose 1,6-bisphosphate <=> Glycerone phosphate + D-Glyceraldehyde 3-phosphate (R01068, EC 4.1.2.13). Catalysed by fructose-bisphosphate aldolase, class II: fbaA (HYG77_22980).
D-Fructose 1,6-bisphosphate <=> D-Fructose 6-phosphate. D-Fructose 1,6-bisphosphate + H2O <=> D-Fructose 6-phosphate + Orthophosphate (R00762, EC 3.1.3.11). Catalysed by fructose-1,6-bisphosphatase II: glpX (HYG77_24565), glpX (HYG77_31760).
D-Erythrose 4-phosphate + Glycerone phosphate <=> Sedoheptulose 1,7-bisphosphate. Sedoheptulose 1,7-bisphosphate <=> Glycerone phosphate + D-Erythrose 4-phosphate (R01829, EC 4.1.2.13). Catalysed by fructose-bisphosphate aldolase, class II: fbaA.
5-Aminopentanoate <=> 5-Oxopentanoate. 5-Aminopentanoate + 2-Oxoglutarate <=> 5-Oxopentanoate + L-Glutamate (R02274, EC 2.6.1.48). Catalysed by 4-aminobutyrate aminotransferase / (S)-3-amino-2-methylpropionate transaminase / 5-aminovalerate transaminase: gabT (HYG77_23385).
D-Glycerate <=> 2-Phospho-D-glycerate. D-Glycerate + ATP <=> 2-Phospho-D-glycerate + ADP (R08572, EC 2.7.1.165). Catalysed by glycerate 2-kinase: HYG77_09605, HYG77_15435.
2-Phospho-D-glycerate <=> Phosphoenolpyruvate. 2-Phospho-D-glycerate <=> Phosphoenolpyruvate + H2O (R00658, EC 4.2.1.11). Catalysed by enolase 1/2/3: eno (HYG77_24365).
5-Carboxy-2-pentenoyl-CoA <=> (3S)-3-Hydroxyadipyl-CoA. 5-Carboxy-2-pentenoyl-CoA + H2O <=> (3S)-3-Hydroxyadipyl-CoA (R06942, EC 4.2.1.17). Catalysed by enoyl-CoA hydratase: HYG77_10695, HYG77_13605, HYG77_18225, HYG77_21810.
3-Oxoadipyl-CoA <=> Succinyl-CoA. Succinyl-CoA + Acetyl-CoA <=> CoA + 3-Oxoadipyl-CoA (R00829, EC 2.3.1.16). Catalysed by acetyl-CoA acyltransferase: HYG77_11620, HYG77_16495, HYG77_19665, HYG77_23020, HYG77_32400.
Acetyl phosphate <=> Acetyl-CoA. Acetyl-CoA + Orthophosphate <=> CoA + Acetyl phosphate (R00230, EC 2.3.1.8). Catalysed by phosphate acetyltransferase: pta (HYG77_08680).
5,10-Methylenetetrahydrofolate <=> 5-Methyltetrahydrofolate. 5-Methyltetrahydrofolate + NAD+ <=> 5,10-Methylenetetrahydrofolate + NADH + H+ (R07168, EC 1.5.1.54). Catalysed by methylenetetrahydrofolate reductase (NADH): metF (HYG77_03135).
L-Aspartate 4-semialdehyde <=> L-2,4-Diaminobutanoate. L-Glutamate + L-Aspartate 4-semialdehyde <=> 2-Oxoglutarate + L-2,4-Diaminobutanoate (R06977, EC 2.6.1.76). Catalysed by diaminobutyrate-2-oxoglutarate transaminase: ectB (HYG77_04280).
L-2,4-Diaminobutanoate <=> N(gamma)-Acetyldiaminobutyrate. L-2,4-Diaminobutanoate + Acetyl-CoA <=> N(gamma)-Acetyldiaminobutyrate + CoA (R06978, EC 2.3.1.178). Catalysed by L-2,4-diaminobutyric acid acetyltransferase: ectA (HYG77_04275).
Cyclohexane-1-carbonyl-CoA <=> Cyclohex-1-ene-1-carbonyl-CoA. Cyclohexane-1-carbonyl-CoA + Acceptor <=> Cyclohex-1-ene-1-carbonyl-CoA + Reduced acceptor (R05619, EC 1.3.-.-). Catalysed by cyclohexanecarboxyl-CoA dehydrogenase: HYG77_18465.
3-Oxopropanoate <=> Acetyl-CoA. 3-Oxopropanoate + CoA + NAD+ <=> Acetyl-CoA + CO2 + NADH + H+ (R00705, EC 1.2.1.18, 1.2.1.27). Catalysed by malonate-semialdehyde dehydrogenase (acetylating) / methylmalonate-semialdehyde dehydrogenase: HYG77_05620, HYG77_15145.
3-Oxopropanoate <=> Acetyl-CoA. 3-Oxopropanoate + CoA + NADP+ <=> Acetyl-CoA + CO2 + NADPH + H+ (R00706, EC 1.2.1.18). Catalysed by malonate-semialdehyde dehydrogenase (acetylating) / methylmalonate-semialdehyde dehydrogenase: HYG77_05620, HYG77_15145.
Acetaldehyde <=> Acetate. Acetaldehyde + NAD+ + H2O <=> Acetate + NADH + H+ (R00710, EC 1.2.1.3). Catalysed by aldehyde dehydrogenase (NAD+): HYG77_20775.
Ethylene <=> Ethylene oxide. Ethylene + Oxygen + NADH + H+ <=> Ethylene oxide + NAD+ + H2O (R05444, EC 1.14.13.69). Catalysed by alkene monooxygenase coupling protein: HYG77_37090.
Succinate + 2-Hydroxy-2,4-pentadienoate <=> 2-Hydroxy-6-oxonona-2,4-diene-1,9-dioate. 2-Hydroxy-2,4-pentadienoate + Succinate <=> 2-Hydroxy-6-oxonona-2,4-diene-1,9-dioate + H2O (R02603, EC 3.7.1.14). Catalysed by 2-hydroxy-6-oxonona-2,4-dienedioate hydrolase: HYG77_15505, HYG77_18315.
Fumarate + Acetoacetate <=> 4-Fumarylacetoacetate. Acetoacetate + Fumarate <=> 4-Fumarylacetoacetate + H2O (R01364, EC 3.7.1.2). Catalysed by fumarylacetoacetase: fahA (HYG77_19600).
Pyruvate <=> Phosphoenolpyruvate. ATP + Pyruvate <=> ADP + Phosphoenolpyruvate (R00200, EC 2.7.1.40). Catalysed by pyruvate kinase: pyk (HYG77_02625).
Pyruvate <=> Acetyl-CoA. Pyruvate + CoA + NAD+ <=> Acetyl-CoA + CO2 + NADH + H+ (R00209, EC 1.2.1.104). Catalysed by pyruvate dehydrogenase E1 component: HYG77_01240, HYG77_14775; dihydrolipoyl dehydrogenase: lpdA (HYG77_08400), lpdA (HYG77_17245).
4-Methylcatechol <=> 3-Methyl-cis,cis-hexadienedioate. 4-Methylcatechol + Oxygen <=> 3-Methyl-cis,cis-hexadienedioate (R05299, EC 1.13.11.1). Catalysed by catechol 1,2-dioxygenase: catA.
Oxaloacetate <=> Phosphoenolpyruvate. GTP + Oxaloacetate <=> GDP + Phosphoenolpyruvate + CO2 (R00431, EC 4.1.1.32). Catalysed by phosphoenolpyruvate carboxykinase (GTP): HYG77_20760.
Oxaloacetate <=> Phosphoenolpyruvate. ITP + Oxaloacetate <=> IDP + Phosphoenolpyruvate + CO2 (R00726, EC 4.1.1.32). Catalysed by phosphoenolpyruvate carboxykinase (GTP): HYG77_20760.
L-Glutamate <=> L-Glutamine. 2 L-Glutamate + NADP+ <=> L-Glutamine + 2-Oxoglutarate + NADPH + H+ (R00114, EC 1.4.1.13). Catalysed by glutamate synthase (NADPH) large chain: HYG77_06850, gltB; glutamate synthase (NADPH) small chain: HYG77_02630, HYG77_15775.
2-Oxoglutarate <=> Succinyl-CoA. 2-Oxoglutarate + CoA + NAD+ <=> Succinyl-CoA + CO2 + NADH + H+ (R08549, EC 1.2.1.105). Catalysed by dihydrolipoyl dehydrogenase: lpdA.
4-Aminobutanoate <=> Succinate semialdehyde. 4-Aminobutanoate + 2-Oxoglutarate <=> Succinate semialdehyde + L-Glutamate (R01648, EC 2.6.1.19). Catalysed by 4-aminobutyrate aminotransferase / (S)-3-amino-2-methylpropionate transaminase / 5-aminovalerate transaminase: gabT.
L-Glutamate <=> L-Glutamyl-tRNA(Glu). tRNA(Glu) + L-Glutamate + ATP <=> L-Glutamyl-tRNA(Glu) + Diphosphate + AMP (R05578, EC 6.1.1.17). Catalysed by glutamyl-tRNA synthetase: gluQRS (HYG77_13115), HYG77_28765.
5-Aminolevulinate <=> Porphobilinogen. 2 5-Aminolevulinate <=> Porphobilinogen + 2 H2O (R00036, EC 4.2.1.24). Catalysed by porphobilinogen synthase: hemB (HYG77_07990).
Porphobilinogen <=> Hydroxymethylbilane. 4 Porphobilinogen + H2O <=> Hydroxymethylbilane + 4 Ammonia (R00084, EC 2.5.1.61). Catalysed by hydroxymethylbilane synthase: hemC (HYG77_08000).
Uroporphyrinogen III <=> Precorrin 2. 2 S-Adenosyl-L-methionine + Uroporphyrinogen III <=> 2 S-Adenosyl-L-homocysteine + Precorrin 2 (R03194, EC 2.1.1.107). Catalysed by uroporphyrin-III C-methyltransferase / precorrin-2 dehydrogenase / sirohydrochlorin ferrochelatase: cobA (HYG77_29230).
Precorrin 2 <=> Sirohydrochlorin. Precorrin 2 + NAD+ <=> Sirohydrochlorin + NADH + H+ (R03947, EC 1.3.1.76). Catalysed by uroporphyrin-III C-methyltransferase / precorrin-2 dehydrogenase / sirohydrochlorin ferrochelatase: cobA.
Isocitrate <=> Glyoxylate. Isocitrate <=> Succinate + Glyoxylate (R00479, EC 4.1.3.1). Catalysed by isocitrate/methylisocitrate lyase: aceA (HYG77_08330).
D-Ribose 5-phosphate <=> 5-Phospho-alpha-D-ribose 1-diphosphate. ATP + D-Ribose 5-phosphate <=> AMP + 5-Phospho-alpha-D-ribose 1-diphosphate (R01049, EC 2.7.6.1). Catalysed by ribose-phosphate pyrophosphokinase: HYG77_24295.
alpha-D-Glucose 6-phosphate <=> beta-D-Fructose 6-phosphate (R02740, EC 5.3.1.9). Catalysed by glucose-6-phosphate isomerase: pgi.
Toluate <=> cis-1,2-Dihydroxy-4-methylcyclohexa-3,5-diene-1-carboxylate. Toluate + Oxygen + NADPH + H+ <=> cis-1,2-Dihydroxy-4-methylcyclohexa-3,5-diene-1-carboxylate + NADP+ (R05291, EC 1.14.12.-). Catalysed by benzoate/toluate 1,2-dioxygenase subunit alpha: benA; benzoate/toluate 1,2-dioxygenase subunit beta: benB.
2,5-Dihydroxybenzoate <=> Maleylpyruvate. 2,5-Dihydroxybenzoate + Oxygen <=> Maleylpyruvate (R02656, EC 1.13.11.4). Catalysed by gentisate 1,2-dioxygenase: HYG77_21130.
3,4-Dihydroxybenzoate <=> 3-Carboxy-cis,cis-muconate. 3,4-Dihydroxybenzoate + Oxygen <=> 3-Carboxy-cis,cis-muconate (R01631, EC 1.13.11.3). Catalysed by protocatechuate 3,4-dioxygenase, alpha subunit: pcaG (HYG77_04415); protocatechuate 3,4-dioxygenase, beta subunit: pcaH (HYG77_04410).
Benzoate <=> (1R,6S)-1,6-Dihydroxycyclohexa-2,4-diene-1-carboxylate. Benzoate + NADPH + H+ + Oxygen <=> (1R,6S)-1,6-Dihydroxycyclohexa-2,4-diene-1-carboxylate + NADP+ (R05622, EC 1.14.12.10). Catalysed by benzoate/toluate 1,2-dioxygenase subunit alpha: benA; benzoate/toluate 1,2-dioxygenase subunit beta: benB.
Formaldehyde <=> Formate. Formaldehyde + NAD+ + H2O <=> Formate + NADH + H+ (R00604, EC 1.2.1.46). Catalysed by glutathione-independent formaldehyde dehydrogenase: fdhA (HYG77_21245).
3-Oxopimeloyl-CoA <=> Glutaryl-CoA. 3-Oxopimeloyl-CoA + CoA <=> Glutaryl-CoA + Acetyl-CoA (R05586, EC 2.3.1.16). Catalysed by acetyl-CoA acyltransferase: HYG77_11620, HYG77_16495, HYG77_19665, HYG77_23020, HYG77_32400.
Xanthine <=> Urate. Xanthine + NAD+ + H2O <=> Urate + NADH + H+ (R02103, EC 1.17.1.4). Catalysed by xanthine dehydrogenase YagS FAD-binding subunit: HYG77_00935.
Urate <=> 5-Hydroxyisourate. Urate + Oxygen + H2O <=> 5-Hydroxyisourate + Hydrogen peroxide (R02106, EC 1.7.3.3). Catalysed by urate oxidase: pucL (HYG77_11900).
5-Hydroxyisourate <=> 5-Hydroxy-2-oxo-4-ureido-2,5-dihydro-1H-imidazole-5-carboxylate. 5-Hydroxyisourate + H2O <=> 5-Hydroxy-2-oxo-4-ureido-2,5-dihydro-1H-imidazole-5-carboxylate (R06601, EC 3.5.2.17). Catalysed by 5-hydroxyisourate hydrolase: uraH (HYG77_11895).
(S)-Allantoin <=> Allantoate. (S)-Allantoin + H2O <=> Allantoate (R02425, EC 3.5.2.5). Catalysed by allantoinase: puuE (HYG77_11875).
1,3,7-Trimethyluric acid <=> 3,6,8-Trimethylallantoin. 1,3,7-Trimethyluric acid + Oxygen + 2 H2O <=> 3,6,8-Trimethylallantoin + CO2 + Hydrogen peroxide (R07981, EC 1.7.3.3). Catalysed by urate oxidase: pucL.
Acrylamide <=> Acrylonitrile. Acrylamide <=> Acrylonitrile + H2O (R05379, EC 4.2.1.84). Catalysed by nitrile hydratase subunit alpha: nthA (HYG77_16570); nitrile hydratase subunit beta: nthB (HYG77_16575).
Thiosulfate <=> Sulfite. Thiosulfate + Cyanide ion <=> Sulfite + Thiocyanate (R01931, EC 2.8.1.1). Catalysed by thiosulfate/3-mercaptopyruvate sulfurtransferase: HYG77_22430, HYG77_27770.
D-Fructose 1-phosphate <=> Glycerone phosphate. D-Fructose 1-phosphate <=> Glycerone phosphate + D-Glyceraldehyde (R02568, EC 4.1.2.13). Catalysed by fructose-bisphosphate aldolase, class II: fbaA.
Butanal <=> Butanoyl-CoA. Butanal + CoA + NAD+ <=> Butanoyl-CoA + NADH + H+ (R01172, EC 1.2.1.10). Catalysed by acetaldehyde dehydrogenase: HYG77_11800, HYG77_18370.
2-Deoxy-5-keto-D-gluconic acid <=> 2-Deoxy-5-keto-D-gluconic acid 6-phosphate. 2-Deoxy-5-keto-D-gluconic acid + ATP <=> 2-Deoxy-5-keto-D-gluconic acid 6-phosphate + ADP (R05661, EC 2.7.1.92). Catalysed by 5-dehydro-2-deoxygluconokinase: iolC (HYG77_04465).
Delta4-Dafachronic acid <=> (25S)-3-Oxocholest-4-en-26-oyl-CoA. ATP + Delta4-Dafachronic acid + CoA <=> AMP + Diphosphate + (25S)-3-Oxocholest-4-en-26-oyl-CoA (R10770, EC 6.2.1.42). Catalysed by 3-oxocholest-4-en-26-oate---CoA ligase: HYG77_10930.
(25R)-3-Oxocholest-4-en-26-oate <=> (25R)-3-Oxocholest-4-en-26-oyl-CoA. (25R)-3-Oxocholest-4-en-26-oate + ATP + CoA <=> (25R)-3-Oxocholest-4-en-26-oyl-CoA + AMP + Diphosphate (R13461, EC 6.2.1.42). Catalysed by 3-oxocholest-4-en-26-oate---CoA ligase: HYG77_10930.
3-[(3aS,4S,7aS)-7a-Methyl-1,5-dioxo-octahydro-1H-inden-4-yl]propanoyl-CoA <=> 3-[(3aS,4S,5R,7aS)-5-Hydroxy-7a-methyl-1-oxooctahydro-1H-inden-4-yl]propanoyl-CoA (R13475, EC 1.1.-.-). Catalysed by hydroxylacyl dehydrogenase: HYG77_11630.
(4R,7R)-4-Isopropenyl-7-methyl-2-oxo-oxepanone <=> (3R)-6-Hydroxy-3-isopropenyl-heptanoate. (4R,7R)-4-Isopropenyl-7-methyl-2-oxo-oxepanone + H2O <=> (3R)-6-Hydroxy-3-isopropenyl-heptanoate (R06390, EC 3.1.1.83). Catalysed by epsilon-lactone hydrolase: HYG77_24140.
epsilon-Caprolactone <=> 6-Hydroxyhexanoic acid. epsilon-Caprolactone + H2O <=> 6-Hydroxyhexanoic acid (R03751, EC 3.1.1.83). Catalysed by epsilon-lactone hydrolase: HYG77_24140.
4-Hydroxyphenylacetate <=> 3,4-Dihydroxyphenylacetate. 4-Hydroxyphenylacetate + Oxygen + NADH + H+ <=> 3,4-Dihydroxyphenylacetate + NAD+ + H2O (R02698, EC 1.14.14.9). Catalysed by flavin reductase (NADH): hpaC (HYG77_11390).
2-Carboxy-2,5-dihydro-5-oxofuran-2-acetate <=> 3-Carboxy-cis,cis-muconate (R03307, EC 5.5.1.2). Catalysed by 3-carboxy-cis,cis-muconate cycloisomerase: pcaB (HYG77_04420).
2-Carboxy-2,5-dihydro-5-oxofuran-2-acetate <=> 2-Oxo-2,3-dihydrofuran-5-acetate. 2-Carboxy-2,5-dihydro-5-oxofuran-2-acetate <=> 2-Oxo-2,3-dihydrofuran-5-acetate + CO2 (R03470, EC 4.1.1.44). Catalysed by 3-oxoadipate enol-lactonase / 4-carboxymuconolactone decarboxylase: pcaD.
D-Allose 6-phosphate <=> D-Allulose 6-phosphate (R09030, EC 5.3.1.6). Catalysed by ribose 5-phosphate isomerase B: HYG77_04540.
7-Methyl-3-oxo-6-octenoyl-CoA <=> 5-Methylhex-4-enoyl-CoA + Acetyl-CoA. 7-Methyl-3-oxo-6-octenoyl-CoA + CoA <=> 5-Methylhex-4-enoyl-CoA + Acetyl-CoA (R08091, EC 2.3.1.16). Catalysed by acetyl-CoA acyltransferase: HYG77_11620, HYG77_16495, HYG77_19665, HYG77_23020, HYG77_32400.
(2E)-5-Methylhexa-2,4-dienoyl-CoA <=> 3-Hydroxy-5-methylhex-4-enoyl-CoA. (2E)-5-Methylhexa-2,4-dienoyl-CoA + H2O <=> 3-Hydroxy-5-methylhex-4-enoyl-CoA (R08093, EC 4.2.1.17). Catalysed by enoyl-CoA hydratase: HYG77_10695, HYG77_13605, HYG77_18225, HYG77_21810.
5-Methyl-3-oxo-4-hexenoyl-CoA <=> 3-Methylcrotonyl-CoA. 5-Methyl-3-oxo-4-hexenoyl-CoA + CoA <=> 3-Methylcrotonyl-CoA + Acetyl-CoA (R08095, EC 2.3.1.16). Catalysed by acetyl-CoA acyltransferase: HYG77_11620, HYG77_16495, HYG77_19665, HYG77_23020, HYG77_32400.
(+)-Camphor <=> (+)-exo-5-Hydroxycamphor. Reduced putidaredoxin + (+)-Camphor + Oxygen <=> (+)-exo-5-Hydroxycamphor + Oxidized putidaredoxin + H2O (R03818, EC 1.14.15.1). Catalysed by putidaredoxin---NAD+ reductase: HYG77_07165, HYG77_25535.
2,3,4,5-Tetrahydrodipicolinate <=> N-Succinyl-2-L-amino-6-oxoheptanedioate. Succinyl-CoA + 2,3,4,5-Tetrahydrodipicolinate + H2O <=> CoA + N-Succinyl-2-L-amino-6-oxoheptanedioate (R04365, EC 2.3.1.117). Catalysed by 2,3,4,5-tetrahydropyridine-2,6-dicarboxylate N-succinyltransferase: dapD (HYG77_26170).
Chloroacetaldehyde <=> Chloroacetic acid. Chloroacetaldehyde + NAD+ + H2O <=> Chloroacetic acid + NADH + H+ (R05286, EC 1.2.1.3). Catalysed by aldehyde dehydrogenase (NAD+): HYG77_20775.
trans-3-Chloroallyl aldehyde <=> trans-3-Chloroacrylic acid. trans-3-Chloroallyl aldehyde + H2O <=> trans-3-Chloroacrylic acid + 2 H+ (R05237, EC 1.2.1.3). Catalysed by aldehyde dehydrogenase (NAD+): HYG77_20775.
cis-3-Chloroallyl aldehyde <=> cis-3-Chloroacrylic acid. cis-3-Chloroallyl aldehyde + H2O <=> cis-3-Chloroacrylic acid + 2 H+ (R05238, EC 1.2.1.3). Catalysed by aldehyde dehydrogenase (NAD+): HYG77_20775.
Phenylacetaldehyde <=> Phenylacetic acid. Phenylacetaldehyde + NAD+ + H2O <=> Phenylacetic acid + NADH + H+ (R02536, EC 1.2.1.39). Catalysed by phenylacetaldehyde dehydrogenase: HYG77_37080.
Benzoylacetyl-CoA <=> Benzoyl-CoA. Benzoylacetyl-CoA + CoA <=> Benzoyl-CoA + Acetyl-CoA (R05506, EC 2.3.1.16). Catalysed by acetyl-CoA acyltransferase: HYG77_11620, HYG77_16495, HYG77_19665, HYG77_23020, HYG77_32400.
3-(2,3-Dihydroxyphenyl)propanoate <=> 2-Hydroxy-6-oxonona-2,4-diene-1,9-dioate. 3-(2,3-Dihydroxyphenyl)propanoate + Oxygen <=> 2-Hydroxy-6-oxonona-2,4-diene-1,9-dioate (R04376, EC 1.13.11.16). Catalysed by 2,3-dihydroxyphenylpropionate 1,2-dioxygenase: HYG77_15320.
Phenylpropanoate <=> cis-3-(Carboxy-ethyl)-3,5-cyclo-hexadiene-1,2-diol. Phenylpropanoate + Oxygen + NADH + H+ <=> cis-3-(Carboxy-ethyl)-3,5-cyclo-hexadiene-1,2-diol + NAD+ (R06782, EC 1.14.12.19). Catalysed by 3-phenylpropionate/trans-cinnamate dioxygenase ferredoxin reductase component: HYG77_23785, HYG77_38560; 3-phenylpropionate/trans-cinnamate dioxygenase ferredoxin component: HYG77_18390.
Vinyl chloride <=> Chloroethylene oxide. Vinyl chloride + NADH + H+ + Oxygen <=> Chloroethylene oxide + NAD+ + H2O (R11901, EC 1.14.13.69). Catalysed by alkene monooxygenase coupling protein: HYG77_37090.
4-Chlorocatechol <=> 3-Chloro-cis,cis-muconate. 4-Chlorocatechol + Oxygen <=> 3-Chloro-cis,cis-muconate (R04258, EC 1.13.11.1). Catalysed by catechol 1,2-dioxygenase: catA.
(4S,7R)-4-Isopropenyl-7-methyl-2-oxo-oxepanone <=> (3S)-6-Hydroxy-3-isopropenyl-heptanoate. (4S,7R)-4-Isopropenyl-7-methyl-2-oxo-oxepanone + H2O <=> (3S)-6-Hydroxy-3-isopropenyl-heptanoate (R06392, EC 3.1.1.83). Catalysed by epsilon-lactone hydrolase: HYG77_24140.
Phenylacetonitrile <=> 2-Phenylacetamide. Phenylacetonitrile + H2O <=> 2-Phenylacetamide (R07854, EC 4.2.1.84). Catalysed by nitrile hydratase subunit alpha: nthA; nitrile hydratase subunit beta: nthB.
Bromoxynil <=> 3,5-Dibromo-4-hydroxybenzamide. Bromoxynil + H2O <=> 3,5-Dibromo-4-hydroxybenzamide (R07780, EC 4.2.1.84). Catalysed by nitrile hydratase subunit alpha: nthA; nitrile hydratase subunit beta: nthB.
Benzonitrile <=> Benzamide. Benzonitrile + H2O <=> Benzamide (R05596, EC 4.2.1.84). Catalysed by nitrile hydratase subunit alpha: nthA; nitrile hydratase subunit beta: nthB.
2-Fluorobenzoate <=> 2-Fluorocyclohexadiene-cis,cis-1,2-diol-1-carboxylate. 2-Fluorobenzoate + NADH + H+ + Oxygen <=> 2-Fluorocyclohexadiene-cis,cis-1,2-diol-1-carboxylate + NAD+ (R08100, EC 1.14.12.10). Catalysed by benzoate/toluate 1,2-dioxygenase subunit alpha: benA; benzoate/toluate 1,2-dioxygenase subunit beta: benB.
2-Fluorobenzoate <=> 6-Fluorocyclohexadiene-cis,cis-1,2-diol-1-carboxylate. 2-Fluorobenzoate + NADH + H+ + Oxygen <=> 6-Fluorocyclohexadiene-cis,cis-1,2-diol-1-carboxylate + NAD+ (R08101, EC 1.14.12.10). Catalysed by benzoate/toluate 1,2-dioxygenase subunit alpha: benA; benzoate/toluate 1,2-dioxygenase subunit beta: benB.
3-Fluorocatechol <=> 2-Fluoro-cis,cis-muconate. 3-Fluorocatechol + Oxygen <=> 2-Fluoro-cis,cis-muconate (R08114, EC 1.13.11.1). Catalysed by catechol 1,2-dioxygenase: catA.
4-Fluorocatechol <=> 3-Fluoro-cis,cis-muconate. 4-Fluorocatechol + Oxygen <=> 3-Fluoro-cis,cis-muconate (R08115, EC 1.13.11.1). Catalysed by catechol 1,2-dioxygenase: catA.
3-Fluorobenzoate <=> 3-Fluorocyclohexadiene-cis,cis-1,2-diol-1-carboxylate. 3-Fluorobenzoate + NADH + Oxygen + H+ <=> 3-Fluorocyclohexadiene-cis,cis-1,2-diol-1-carboxylate + NAD+ (R08108, EC 1.14.12.10). Catalysed by benzoate/toluate 1,2-dioxygenase subunit alpha: benA; benzoate/toluate 1,2-dioxygenase subunit beta: benB.
3-Fluorobenzoate <=> 5-Fluorocyclohexadiene-cis,cis-1,2-diol-1-carboxylate. 3-Fluorobenzoate + NADH + H+ + Oxygen <=> 5-Fluorocyclohexadiene-cis,cis-1,2-diol-1-carboxylate + NAD+ (R08109, EC 1.14.12.10). Catalysed by benzoate/toluate 1,2-dioxygenase subunit alpha: benA; benzoate/toluate 1,2-dioxygenase subunit beta: benB.
4-Fluorobenzoate <=> 4-Fluorocyclohexadiene-cis,cis-1,2-diol-1-carboxylate. 4-Fluorobenzoate + NADH + H+ + Oxygen <=> 4-Fluorocyclohexadiene-cis,cis-1,2-diol-1-carboxylate + NAD+ (R08110, EC 1.14.12.10). Catalysed by benzoate/toluate 1,2-dioxygenase subunit alpha: benA; benzoate/toluate 1,2-dioxygenase subunit beta: benB.
Tetrachlorocatechol <=> Tetrachloro-cis,cis-muconate. Tetrachlorocatechol + Oxygen <=> Tetrachloro-cis,cis-muconate (R09134, EC 1.13.11.1). Catalysed by catechol 1,2-dioxygenase: catA.
Butane <=> 1-Butanol. Butane + NADH + H+ + Oxygen <=> 1-Butanol + NAD+ + H2O (R11448, EC 1.14.13.230). Catalysed by butane monooxygenase alpha subunit: HYG77_36175; butane monooxygenase regulatory protein: HYG77_36185.
(-)-Camphor <=> (-)-3-exo-Hydroxycamphor. (-)-Camphor + Reduced putidaredoxin + Oxygen <=> (-)-3-exo-Hydroxycamphor + Oxidized putidaredoxin + H2O (R13092, EC 1.14.15.1). Catalysed by putidaredoxin---NAD+ reductase: HYG77_07165, HYG77_25535.
3,24-Dioxocholest-4-en-26-oyl-CoA <=> 3-Oxochol-4-en-24-oyl-CoA. 3,24-Dioxocholest-4-en-26-oyl-CoA + CoA <=> 3-Oxochol-4-en-24-oyl-CoA + Propanoyl-CoA (R13467, EC 2.3.1.16). Catalysed by acetyl-CoA acyltransferase: HYG77_11620, HYG77_16495, HYG77_19665, HYG77_23020, HYG77_32400.
3,22-Dioxochol-4-en-24-oyl-CoA <=> 3-Oxopregnene-20-carboxyl-CoA. 3,22-Dioxochol-4-en-24-oyl-CoA + CoA <=> 3-Oxopregnene-20-carboxyl-CoA + Acetyl-CoA (R13471, EC 2.3.1.16). Catalysed by acetyl-CoA acyltransferase: HYG77_11620, HYG77_16495, HYG77_19665, HYG77_23020, HYG77_32400.
(2E)-3-[(3aS,4S,5R,7aS)-5-Hydroxy-7a-methyl-1-oxooctahydro-1H-inden-4-yl]prop-2-enoyl-CoA <=> 3-[(3aS,4S,5R,7aS)-5-Hydroxy-7a-methyl-1-oxooctahydro-1H-inden-4-yl]-3-hydroxypropanoyl-CoA. (2E)-3-[(3aS,4S,5R,7aS)-5-Hydroxy-7a-methyl-1-oxooctahydro-1H-inden-4-yl]prop-2-enoyl-CoA + H2O <=> 3-[(3aS,4S,5R,7aS)-5-Hydroxy-7a-methyl-1-oxooctahydro-1H-inden-4-yl]-3-hydroxypropanoyl-CoA (R13477, EC 4.2.1.-). Catalysed by enoyl-CoA hydratase: HYG77_24085.
3-[(3aS,4S,5R,7aS)-5-Hydroxy-7a-methyl-1-oxooctahydro-1H-inden-4-yl]-3-oxopropanoyl-CoA <=> (3aS,4S,5R,7aS)-5-Hydroxy-7a-methyl-1-oxooctahydro-1H-indene-4-carboxyl-CoA + Acetyl-CoA. 3-[(3aS,4S,5R,7aS)-5-Hydroxy-7a-methyl-1-oxooctahydro-1H-inden-4-yl]-3-oxopropanoyl-CoA + CoA <=> (3aS,4S,5R,7aS)-5-Hydroxy-7a-methyl-1-oxooctahydro-1H-indene-4-carboxyl-CoA + Acetyl-CoA (R13479, EC 2.3.1.16). Catalysed by acetyl-CoA acyltransferase: HYG77_11620, HYG77_16495, HYG77_19665, HYG77_23020, HYG77_32400.
(3aS,4S,5R,7aS)-5-Hydroxy-7a-methyl-1-oxooctahydro-1H-indene-4-carboxyl-CoA <=> (7aS)-7a-Methyl-1,5-dioxo-2,3,5,6,7,7a-hexahydro-1H-indene-4-carboxyl-CoA (R13480). Catalysed by hydroxylacyl dehydrogenase: HYG77_11630; acyl-CoA dehydrogenase: HYG77_11130.
(3R)-2-(2-carboxyethyl)-3-methyl-6-oxocyclohex-1-ene-1-carboxyl-CoA <=> 9-Carboxy-6-methyl-3,7-dioxononanoyl-CoA. (3R)-2-(2-carboxyethyl)-3-methyl-6-oxocyclohex-1-ene-1-carboxyl-CoA + H2O <=> 9-Carboxy-6-methyl-3,7-dioxononanoyl-CoA (R13482, EC 4.1.-.-). Catalysed by COCHEA-CoA hydrolase beta subunit: HYG77_11125.
9-Carboxy-6-methyl-3,7-dioxononanoyl-CoA <=> 7-Carboxy-4-methyl-5-oxoheptanoyl-CoA. 9-Carboxy-6-methyl-3,7-dioxononanoyl-CoA + CoA <=> 7-Carboxy-4-methyl-5-oxoheptanoyl-CoA + Acetyl-CoA (R13483, EC 2.3.1.16). Catalysed by acetyl-CoA acyltransferase: HYG77_11620, HYG77_16495, HYG77_19665, HYG77_23020, HYG77_32400.

[Other genes on the map]
HYG77_25645: CoA transferase [K01796; EC 5.1.99.4]
sfnG (HYG77_19060): dimethylsulfone monooxygenase [K17228; EC 1.14.14.35]
HYG77_11660: acyl-CoA dehydrogenase family protein [K28221; EC 1.3.99.-]

Name of this pathway: Microbial metabolism in diverse environments - Rhodococcus sp. ZPP
KEGG pathway rhzp01120
Class: Pathway map

[Modules complete in this genome]
Ectoine biosynthesis, aspartate => ectoine (M00033)
Pentose phosphate pathway, non-oxidative phase, fructose-6P => ribose-5P (M00007)
Entner-Doudoroff pathway, glucose-6P => glyceraldehyde-3P + pyruvate (M00008)
Assimilatory sulfate reduction, sulfate => H2S (M00176)
Benzoate degradation, benzoate => catechol / methylbenzoate => methylcatechol (M00551)
Phosphate acetyltransferase-acetate kinase pathway, acetyl-CoA => acetate (M00579)
